Valine, leucine and isoleucine biosynthesis in Campylobacter rectus
Subsystem of 203.100 (emmamglass/Bacterial_Pathogens_GENRE_Database), a genome-scale metabolic model of Campylobacter rectus. It holds 17 reactions and 10 genes.
The model file names no subsystems; reactions are grouped by the subsystem or pathway that their identifiers have in BiGG, VMH, KEGG or MetaCyc, so a group may be only a fragment of its pathway.
Gene identifiers with a prefix, such as crx:CRECT_2403, appear to be sequence matches in KEGG and can belong to other species.

- 2,3-Dihydroxy-3-methylvalerate → 3MOP + H2O in the cytosol. Dihydroxy-Acid Dehydratase (EC 4.2.1.9), encoded by crx:CRECT_2403.
- L-Valine + Pyruvate ⇌ L-Alanine + 3-Methyl-2-oxobutanoate in the cytosol. Valine--Pyruvate Aminotransferase (EC 2.6.1.66), encoded by lhk:LHK_02491.
- H2O + Acetyl-CoA + 3-Methyl-2-oxobutanoate → 2-Isopropylmalate + CoA + H+ in the cytosol. 2-Isopropylmalate Synthase (EC 2.3.3.13, 4.1.3.12), encoded by crx:CRECT_1662 or crx:CRECT_1014.
- 2-Isopropylmalate ⇌ 2-Isopropylmaleate + H2O in the cytosol. Isopropylmalate Isomerase (EC 4.2.1.33), encoded by crx:CRECT_0206 or crx:CRECT_1086.
- 3-Isopropylmalate ⇌ H2O + 2-Isopropylmaleate in the cytosol. Isopropylmalate Isomerase (EC 4.2.1.33), encoded by crx:CRECT_0206 or crx:CRECT_1086.
- 2 Pyruvate + H+ → CO2 + (2S)-2-hydroxy-2-methyl-3-oxobutanoate in the cytosol. (S)-2-acetolactate pyruvate-lyase (carboxylating) (EC 2.2.1.6, 4.1.3.18), encoded by crx:CRECT_1154 or crx:CRECT_1155.
- NADPH + H+ + (2S)-2-hydroxy-2-methyl-3-oxobutanoate ⇌ NADP + (2R)-2,3-dihydroxy-3-methylbutanoate in the cytosol. (R)-2,3-Dihydroxy-3-methylbutanoate:NADP+ oxidoreductase (isomerizing) (EC 1.1.1.86), encoded by crx:CRECT_0905.
- (2R)-2,3-dihydroxy-3-methylbutanoate → 3-Methyl-2-oxobutanoate + H2O in the cytosol. (R)-2,3-Dihydroxy-3-methylbutanoate hydro-lyase (EC 4.2.1.9), encoded by crx:CRECT_2403.
- (2S)-2-hydroxy-2-methyl-3-oxobutanoate ⇌ 2-Oxo-3-hydroxyisovalerate in the cytosol. (S)-2-Acetolactate methylmutase (EC 1.1.1.86, 5.4.99.3), encoded by crx:CRECT_0905.
- NADP + 2,3-Dihydroxy-isovalerate ⇌ NADPH + H+ + 2-Oxo-3-hydroxyisovalerate in the cytosol. (R)-2,3-Dihydroxy-3-methylbutanoate:NADP+ oxidoreductase (EC 1.1.1.86), encoded by crx:CRECT_0905.
- NADP + 2,3-Dihydroxy-3-methylvalerate ⇌ NADPH + H+ + (R)-3-Hydroxy-3-methyl-2-oxopentanoate in the cytosol. (R)-2,3-Dihydroxy-3-methylpentanoate:NADP+ oxidoreductase (EC 1.1.1.86), encoded by crx:CRECT_0905.
- 2-Aceto-2-hydroxybutanoate ⇌ (R)-3-Hydroxy-3-methyl-2-oxopentanoate in the cytosol. (S)-2-Aceto-2-hydroxybutanoate:NADP+ oxidoreductase (isomerizing) (EC 1.1.1.86, 5.4.99.3), encoded by crx:CRECT_0905.
- 3-Isopropylmalate + NAD ⇌ 2-isopropyl-3-oxosuccinate + NADH + H+ in the cytosol. (2R,3S)-3-isopropylmalate:NAD+ oxidoreductase (EC 1.1.1.85), encoded by crx:CRECT_1087.
- D-Citramalate ⇌ H2O + Citraconate in the cytosol. (R)-2-Methylmalate Hydro-Lyase (EC 4.2.1.35), encoded by crx:CRECT_0206 or crx:CRECT_1086.
- Citraconate + H2O ⇌ D-erythro-3-Methylmalate in the cytosol. 2-methylmaleate hydratase, encoded by crx:CRECT_0206 or crx:CRECT_1086.
- D-erythro-3-Methylmalate + NAD → NADH + CO2 + 2-Oxobutyrate in the cytosol. (2R,3S)-3-methylmalate:NAD+ oxidoreductase (EC 1.1.1.85), encoded by crx:CRECT_1087.
- Pyruvate + H+ + 2-Oxobutyrate ⇌ CO2 + 2-Aceto-2-hydroxybutanoate in the cytosol. Acetolactate Synthase (EC 2.2.1.6), encoded by crx:CRECT_1154 or crx:CRECT_1155.